# Cardiolipin Biosynthesis CL(i-15:0/i-15:0/i-19:0/22:0) (SMP0513121)

Organism: Mus musculus
Category: Metabolite Pathway / Metabolic

## Summary
Cardiolipin (CL) is an important component of the inner mitochondrial membrane where it constitutes about 20% of the total lipid composition. It is essential for the optimal function of numerous enzymes that are involved in mitochondrial energy metabolism (Wikipedia). Cardiolipin biosynthesis occurs mainly in the mitochondria, but there also exists an alternative synthesis route for CDP-diacylglycerol that takes place in the endoplasmic reticulum. This second route may supplement this pathway. All membrane-localized enzymes are coloured dark green in the image. First, dihydroxyacetone phosphate (or glycerone phosphate) from glycolysis is used by the cytosolic enzyme glycerol-3-phosphate dehydrogenase [NAD(+)] to synthesize sn-glycerol 3-phosphate. Second, the mitochondrial outer membrane enzyme glycerol-3-phosphate acyltransferase esterifies an acyl-group to the sn-1 position of sn-glycerol 3-phosphate to form 1-acyl-sn-glycerol 3-phosphate (lysophosphatidic acid or LPA). Third, the enzyme 1-acyl-sn-glycerol-3-phosphate acyltransferase converts LPA into phosphatidic acid (PA or 1,2-diacyl-sn-glycerol 3-phosphate) by esterifying an acyl-group to the sn-2 position of the glycerol backbone. PA is then transferred to the inner mitochondrial membrane to continue cardiolipin synthesis. Fourth, magnesium-dependent phosphatidate cytidylyltransferase catalyzes the conversion of PA into CDP-diacylglycerol. Fifth, CDP-diacylglycerol--glycerol-3-phosphate 3-phosphatidyltransferase synthesizes phosphatidylglycerophosphate (PGP). Sixth, phosphatidylglycerophosphatase and protein-tyrosine phosphatase dephosphorylates PGP to form phosphatidylglycerol (PG). Last, cardiolipin synthase catalyzes the synthesis of cardiolipin by transferring a phosphatidyl group from a second CDP-diacylglycerol to PG. It requires a divalent metal cation cofactor.

## Proteins
Glycerol-3-phosphate dehydrogenase [NAD(+)], cytoplasmic (Gpd1, P13707); Glycerol-3-phosphate dehydrogenase [NAD(+)], cytoplasmic (Gpd1, Q5DTS5); 1-Acyl-sn-glycerol-3-phosphate acyltransferase epsilon (Agpat5, Q9D1E8); 1-acyl-sn-glycerol-3-phosphate acyltransferase epsilon (Agpat5, Q8CGN6); Phosphatidate cytidylyltransferase 2 (Cds2, Q99L43); Phosphatidate cytidylyltransferase 2 (Cds2, Q6NSU1); CDP-diacylglycerol--glycerol-3-phosphate 3-phosphatidyltransferase, mitochondrial (Pgs1, Q8BHF7); CDP-diacylglycerol--glycerol-3-phosphate 3-phosphatidyltransferase, mitochondrial (Pgs1, Q8R4R7); Phosphatidylglycerophosphatase and protein-tyrosine phosphatase 1 (Ptpmt1, Q66GT5); Phosphatidylglycerophosphatase and protein-tyrosine phosphatase 1 (Ptpmt1, Q9D622); Glycerol-3-phosphate acyltransferase; Cardiolipin synthase

## Genes in the diagram
Gpam, Crls1

## Metabolites
CDP-DG(i-15:0/i-15:0); Coenzyme A; Cytidine monophosphate; Cytidine triphosphate; Dihydroxyacetone phosphate; Glycerol 3-phosphate; Hydrogen Ion; Isopentadecanoyl-CoA; LysoPA(i-15:0/0:0); NAD; NADH; PA(i-15:0/i-15:0); PG(16:0/16:0); Phosphate; Pyrophosphate; Water

## Reactions among these elements
1. Dihydroxyacetone phosphate + NADH => Glycerol 3-phosphate + NAD; enzyme: Glycerol-3-phosphate dehydrogenase [NAD(+)], cytoplasmic (Gpd1)
2. Isopentadecanoyl-CoA + Glycerol 3-phosphate => Coenzyme A + LysoPA(i-15:0/0:0); enzyme: Glycerol-3-phosphate acyltransferase

## References
PMID 3027100, PMID 3755721, PMID 3015943, PMID 1721057, PMID 16682971, PMID 16141072